Styrene degradation - Rhodococcus sp. P1Y
KEGG pathway rhop00643
Organism: Rhodococcus sp. P1Y (Prokaryotes > Bacteria > Actinomycetota > Rhodococcus)
Derived from the reference map by orthology, which does not show that the pathway is active here.
Class: Metabolism > Xenobiotics biodegradation and metabolism

Reactions:
- Acrylamide => Acrylic acid. Acrylic acid + Ammonia <=> Acrylamide + H2O (R05551, EC 3.5.1.4). Catalysed by amidase: D8W71_07845, D8W71_20440, D8W71_22155.
- 2-Hydroxy-6-oxoocta-2,4,7-trienoate => Acrylic acid + 2-Hydroxy-2,4-pentadienoate. 2-Hydroxy-6-oxoocta-2,4,7-trienoate + H2O <=> 2-Hydroxy-2,4-pentadienoate + Acrylic acid (R05362, EC 3.7.1.9). Catalysed by 2-hydroxymuconate-semialdehyde hydrolase: D8W71_11840.
- Phenylacetaldehyde => Phenylacetic acid. Phenylacetaldehyde + NAD+ + H2O <=> Phenylacetic acid + NADH + H+ (R02536, EC 1.2.1.39). Catalysed by phenylacetaldehyde dehydrogenase: D8W71_11885.
- 2-Phenylacetamide => Phenylacetic acid. 2-Phenylacetamide + H2O <=> Phenylacetic acid + Ammonia (R02540, EC 3.5.1.4). Catalysed by amidase: D8W71_07845, D8W71_20440, D8W71_22155.
- Phenylacetonitrile => Phenylacetic acid. Phenylacetonitrile + 2 H2O <=> Phenylacetic acid + Ammonia (R07855, EC 3.5.5.1). Catalysed by nitrilase: D8W71_05100.
